Lactobacillus acetotolerans strain UBA4829 (Tjmoutinho/Lactobacillus): Glyoxylate and dicarboxylate metabolism
Organism: Lactobacillus acetotolerans
3 reactions and 2 genes.
The model file names no subsystems; reactions are grouped by the subsystem or pathway that their identifiers have in BiGG, VMH, KEGG or MetaCyc, so a group may be only a fragment of its pathway.

- NADP + Glycolate <-> NADPH + Glyoxalate + H+ in the cytosol. Glycolate:NADP+ oxidoreductase (EC 1.1.1.26, 1.1.1.79), encoded by 1600_._19_._peg_._898 and 1600_._19_._peg_._898.
- NAD + Glycolate <-> NADH + Glyoxalate + H+ in the cytosol. Glycolate:NAD+ oxidoreductase (EC 1.1.1.26, 1.1.1.29, 1.1.99.14), encoded by (1600_._19_._peg_._898 and 1600_._19_._peg_._898) or 1600_._19_._peg_._898.
- H+ + Hydroxypyruvate <-> CO2 + Glycolaldehyde in the cytosol. hydroxypyruvate carboxy-lyase (glycolaldehyde-forming) (EC 4.1.1.40), encoded by 1600_._19_._peg_._1091.

Genes: 1600_._19_._peg_._898, 1600_._19_._peg_._1091